Arginine and proline metabolism in Fusobacterium nucleatum subsp animalis OT 420
Subsystem of AGORA2 Fusobacterium nucleatum subsp animalis OT 420, a genome-scale metabolic model of Fusobacterium nucleatum subsp animalis OT 420, version 2.01. It holds 8 reactions and 10 genes.

1. 5-deoxyadenosine nuclosidase (5DOAN)
   5-Deoxyadenosine + H2O → 5-deoxyribose + Adenine  (cytosol)

2. Adenosylmethionine Decarboxylase (ADMDC), EC 4.1.1.50
   S-Adenosyl-L-methionine + H+ → S-Adenosylmethioninamine + CO2  (cytosol)
   Rhea 15984; KEGG R00178; MetaNetX MNXR95455

3. allophanate hydrolase (ALPHNH), EC 3.5.1.54
   Allophanate + H2O + 3 H+ → 2 CO2 + 2 Ammonium  (cytosol)
   Genes: NG73_RS00830 and NG73_RS00825
   MetaNetX MNXR81667

4. arginine decarboxylase (ARGDC), EC 4.1.1.19
   L-arginine + H+ → agmatinium(2+) + CO2  (cytosol)
   Genes: NG73_RS00350
   MetaNetX MNXR778

5. L-Erythro-4-Hydroxyglutamate:2-Oxoglutarate Aminotransferase (EHGLAT), EC 2.6.1.1
   2-Oxoglutarate + erythro-4-hydroxy-L-glutamate(1-) → 4-hydroxy-2-oxoglutarate(2-) + L-glutamate  (cytosol)
   Genes: NG73_RS01140 or NG73_RS09435 or NG73_RS06845 or NG73_RS01130
   MetaNetX MNXR33771

6. methylthioadenosine nucleosidase (MTAN), EC 3.2.2.16
   5-Methylthioadenosine + H2O → 5-Methylthio-D-ribose + Adenine  (cytosol)
   Genes: NG73_RS08705 and NG73_RS08705
   MetaNetX MNXR3638

7. 5-methylthioribose kinase (MTRK), EC 2.7.1.100
   5-Methylthio-D-ribose + ATP → 5-Methylthio-5-deoxy-D-ribose 1-phosphate + ADP + H+  (cytosol)
   Genes: NG73_RS01110
   MetaNetX MNXR3651

8. 5-Methylthioribose-1-Phosphate Isomerase (MTRI), EC 5.3.1.23
   5-Methylthio-5-deoxy-D-ribose 1-phosphate ⇌ 5-Methylthio-5-deoxy-D-ribulose 1-phosphate  (cytosol)
   Genes: NG73_RS01115
   Rhea 19992; KEGG R04420; MetaNetX MNXR101759

Genes: NG73_RS00830, NG73_RS00825, NG73_RS00350, NG73_RS01140, NG73_RS09435, NG73_RS06845, NG73_RS01130, NG73_RS08705, NG73_RS01115, NG73_RS01110